Glycine and Serine Metabolism in Peptoniphilus grossensis 35 6 1
Subsystem of EMBL GEMs Peptoniphilus grossensis 35 6 1, a genome-scale metabolic model of Peptoniphilus grossensis 35 6 1. It holds 6 reactions and 14 genes.
The model file names no subsystems; reactions are grouped by the subsystem or pathway that their identifiers have in BiGG, VMH, KEGG or MetaCyc, so a group may be only a fragment of its pathway.

1. Glycerate kinase, EC 2.7.1.31
   ATP + (R)-Glycerate → D-Glycerate 2-phosphate + ADP + H+  (cytosol)

2. Phosphoglycerate dehydrogenase, EC 1.1.1.95
   3-Phospho-D-glycerate + NAD+ → 3-Phosphohydroxypyruvate + H+ + NADH  (cytosol)
   Genes: WP_075659486.1 or WP_075659610.1 or WP_075659935.1 or WP_075660380.1

3. Phosphoserine transaminase, EC 2.6.1.52
   3-Phosphohydroxypyruvate + L-Glutamate → 2-Oxoglutarate + O-Phospho-L-serine  (cytosol)
   Genes: WP_075659577.1 or WP_075660340.1

4. Phosphoserine phosphatase (L-serine), EC 3.1.3.3
   H2O + O-Phospho-L-serine → Phosphate + L-Serine  (cytosol)
   Genes: WP_075659481.1 or WP_075659779.1

5. L-serine deaminase, EC 4.3.1.19
   L-Serine → Ammonium + Pyruvate  (cytosol)
   Genes: WP_075659914.1 or WP_075660096.1 or WP_075660221.1 or (WP_075659629.1 and WP_075659630.1)

6. D-serine deaminase, EC 4.3.1.18
   D-Serine → Ammonium + Pyruvate  (cytosol)
   Genes: WP_075660136.1